One subsystem of SRR9220645.asm1 (Gibbons-Lab/2021_microbiome_course_data), a genome-scale metabolic model of an organism or community that the file does not name: 6 reactions and 9 genes.
The model file names no subsystems; reactions are grouped by the subsystem or pathway that their identifiers have in BiGG, VMH, KEGG or MetaCyc, so a group may be only a fragment of its pathway.

- 4-Aminobutanoate [periplasm] + ATP [cytosol] + H2O [cytosol] -> 4-Aminobutanoate [cytosol] + ADP [cytosol] + H+ [cytosol] + Phosphate [cytosol]. GABA transport via ABC system  periplasm, encoded by k141_17_2.
- 5-Aminopentanoate [periplasm] + ATP [cytosol] + H2O [cytosol] -> 5-Aminopentanoate [cytosol] + ADP [cytosol] + H+ [cytosol] + Phosphate [cytosol]. D amino valeric acid transport via ABC system  periplasm, encoded by k141_137_4 and k141_137_5 and k141_137_6 and k141_137_7.
- L-alanine-L-glutamate [periplasm] + ATP [cytosol] + H2O [cytosol] -> L-alanine-L-glutamate [cytosol] + ADP [cytosol] + H+ [cytosol] + Phosphate [cytosol]. L Alaninylglutamate  LalaLglu  transport via ABC system  periplasm, encoded by k141_209_34 and k141_209_35 and k141_209_36.
- ATP [cytosol] + H2O [cytosol] + Phenylacetaldehyde [periplasm] -> ADP [cytosol] + H+ [cytosol] + Phenylacetaldehyde [cytosol] + Phosphate [cytosol]. Phenylacetaldehyde transport via ABC system  periplasm, encoded by k141_84_27.
- ATP [cytosol] + H2O [cytosol] + Phenethylamine [periplasm] -> ADP [cytosol] + H+ [cytosol] + Phenethylamine [cytosol] + Phosphate [cytosol]. Phenyl ethylamine transport via ABC system  periplasm, encoded by k141_84_27.
- ATP [cytosol] + H2O [cytosol] + Urea [periplasm] -> ADP [cytosol] + H+ [cytosol] + Phosphate [cytosol] + Urea [cytosol]. Urea transport via ABC system (periplasm), encoded by k141_137_4 and k141_137_6 and k141_137_7.

Subsystem: Transport, ABC system